Tryptophan metabolism in Clostridioides difficile M68
Subsystem of AGORA2 Clostridioides difficile M68, a genome-scale metabolic model of Clostridioides difficile M68, version 2.01. It holds 13 reactions and 13 genes.

1. 3-Hydroxykynurenamine Decarboxy-Lyase (3HXKYNDCL), EC 1.1.1.59
   3-hydroxy-L-kynurenine + proton => 3-Hydroxykynurenamine + Carbon dioxide  (cytosol)
   Genes: WP_003431030.1

2. 5-Hydroxyindoleacetaldehyde:Oxygen Oxidoreductase (5HOXINDACTO2OX), EC 1.2.3.1
   (5-hydroxyindol-3-yl)acetaldehyde + Water + O2 => 5-Hydroxyindoleacetate + Hydrogen peroxide + proton  (cytosol)
   Genes: WP_003429018.1 or WP_003429033.1 or WP_003430642.1

3. Acetyl Coenzyme A C-Acetyltransferase (ACACT1r), EC 2.3.1.9
   2 Acetyl-CoA <=> Acetoacetyl-CoA + Coenzyme A  (cytosol)
   Genes: CDM68_RS14990 or (CDM68_RS14990 or CDM68_RS13770 or WP_003427062.1 or CDM68_RS05320 or WP_021387742.1)

4. anthranilate phosphoribosyltransferase (ANPRT), EC 2.4.2.18
   anthranilate + 5-Phospho-alpha-D-ribose 1-diphosphate => Diphosphate + N-(5-Phospho-D-ribosyl)anthranilate  (cytosol)

5. phosphoribosylanthranilate isomerase (PRAI), EC 5.3.1.24
   N-(5-Phospho-D-ribosyl)anthranilate <=> 1-(2-Carboxyphenylamino)-1-deoxy-D-ribulose 5-phosphate  (cytosol)

6. indole-3-glycerol-phosphate synthase (IGPS), EC 4.1.1.48
   1-(2-Carboxyphenylamino)-1-deoxy-D-ribulose 5-phosphate + proton => C-(3-Indolyl)-glycerol 3-phosphate + Carbon dioxide + Water  (cytosol)

7. (1S,2R)-1-C-(indol-3-yl)glycerol 3-phosphate (TRPS3r), EC 4.2.1.20
   C-(3-Indolyl)-glycerol 3-phosphate <=> Glyceraldehyde 3-phosphate + Indole  (cytosol)
   Genes: CDM68_RS17675

8. tryptophan synthase (indole) (TRPS2), EC 4.2.1.122, 4.2.1.20
   Indole + L-serine => Water + L-tryptophan  (cytosol)
   Genes: CDM68_RS17675

9. L-Tryptophan Decarboxy-Lyase (LTDCL), EC 4.1.1.28
   proton + L-tryptophan => Carbon dioxide + Tryptamine  (cytosol)
   Genes: CDM68_RS14595

10. Tryptophan deamination, forming indole-3-propionate (hypothetical reaction) (TRPDA_H)
   proton + Nicotinamide adenine dinucleotide - reduced + L-tryptophan => Indole-3-propionate + Nicotinamide adenine dinucleotide + Ammonium  (cytosol)

11. 5-(2-Formylethyl)-4,6-dihydroxypicolinate: NADP+ Oxidoreductase (FEDHPNTOR)
   5-(beta-Formylethyl)-4,6-dihydroxypicolinate + Water + Nicotinamide adenine dinucleotide phosphate <=> 5-(beta-Carboxyethyl)-4,6-dihydroxypicolinate + 2 proton + Nicotinamide adenine dinucleotide phosphate - reduced  (cytosol)
   Genes: WP_003428055.1 or CDM68_RS16685

12. 5-(2-Formylethyl)-4,6-dihydroxypicolinate: NAD+ Oxidoreductase (FEDHPOR)
   5-(beta-Formylethyl)-4,6-dihydroxypicolinate + Water + Nicotinamide adenine dinucleotide <=> 5-(beta-Carboxyethyl)-4,6-dihydroxypicolinate + 2 proton + Nicotinamide adenine dinucleotide - reduced  (cytosol)
   Genes: WP_003428055.1 or CDM68_RS16685

13. 3-Hydroxyanthranilate carboxylyase (HACL)
   3-hydroxyanthranilate <=> 2-Aminophenol + Carbon dioxide  (cytosol)
   Genes: WP_003431030.1

Genes: WP_003431030.1, WP_003429018.1, WP_003429033.1, WP_003430642.1, CDM68_RS14990, CDM68_RS13770, WP_003427062.1, CDM68_RS05320, WP_021387742.1, WP_003428055.1, CDM68_RS16685, CDM68_RS14595, CDM68_RS17675